Organism: Homo sapiens

## Associated metabolites
DG(22:4(7Z,10Z,13Z,16Z)/20:1(11Z)/0:0); DG(22:4(7Z,10Z,13Z,16Z)/20:2(11Z,14Z)/0:0); DG(22:4(7Z,10Z,13Z,16Z)/20:3(5Z,8Z,11Z)/0:0); DG(22:4(7Z,10Z,13Z,16Z)/20:3(8Z,11Z,14Z)/0:0); DG(22:4(7Z,10Z,13Z,16Z)/20:4(5Z,8Z,11Z,14Z)/0:0); DG(22:4(7Z,10Z,13Z,16Z)/20:4(8Z,11Z,14Z,17Z)/0:0); DG(22:4(7Z,10Z,13Z,16Z)/20:5(5Z,8Z,11Z,14Z,17Z)/0:0); DG(22:4(7Z,10Z,13Z,16Z)/22:0/0:0); DG(22:4(7Z,10Z,13Z,16Z)/22:1(13Z)/0:0); DG(22:4(7Z,10Z,13Z,16Z)/22:2(13Z,16Z)/0:0); DG(22:4(7Z,10Z,13Z,16Z)/22:4(7Z,10Z,13Z,16Z)/0:0); DG(22:4(7Z,10Z,13Z,16Z)/22:5(4Z,7Z,10Z,13Z,16Z)/0:0); DG(22:4(7Z,10Z,13Z,16Z)/22:5(7Z,10Z,13Z,16Z,19Z)/0:0); DG(22:4(7Z,10Z,13Z,16Z)/22:6(4Z,7Z,10Z,13Z,16Z,19Z)/0:0); DG(22:4(7Z,10Z,13Z,16Z)/24:0/0:0); DG(22:4(7Z,10Z,13Z,16Z)/24:1(15Z)/0:0); DG(22:5(4Z,7Z,10Z,13Z,16Z)/14:0/0:0); DG(22:5(4Z,7Z,10Z,13Z,16Z)/14:1(9Z)/0:0); DG(22:5(4Z,7Z,10Z,13Z,16Z)/15:0/0:0); DG(22:5(4Z,7Z,10Z,13Z,16Z)/16:0/0:0); DG(22:5(4Z,7Z,10Z,13Z,16Z)/16:1(9Z)/0:0); DG(22:5(4Z,7Z,10Z,13Z,16Z)/18:0/0:0); DG(22:5(4Z,7Z,10Z,13Z,16Z)/18:1(11Z)/0:0); DG(22:5(4Z,7Z,10Z,13Z,16Z)/18:1(9Z)/0:0); DG(22:5(4Z,7Z,10Z,13Z,16Z)/18:2(9Z,12Z)/0:0); DG(22:5(4Z,7Z,10Z,13Z,16Z)/18:3(6Z,9Z,12Z)/0:0); DG(22:5(4Z,7Z,10Z,13Z,16Z)/18:3(9Z,12Z,15Z)/0:0); DG(22:5(4Z,7Z,10Z,13Z,16Z)/18:4(6Z,9Z,12Z,15Z)/0:0); DG(22:5(4Z,7Z,10Z,13Z,16Z)/20:0/0:0); DG(22:5(4Z,7Z,10Z,13Z,16Z)/20:1(11Z)/0:0); DG(22:5(4Z,7Z,10Z,13Z,16Z)/20:2(11Z,14Z)/0:0); DG(22:5(4Z,7Z,10Z,13Z,16Z)/20:3(5Z,8Z,11Z)/0:0); DG(22:5(4Z,7Z,10Z,13Z,16Z)/20:3(8Z,11Z,14Z)/0:0); DG(22:5(4Z,7Z,10Z,13Z,16Z)/20:4(5Z,8Z,11Z,14Z)/0:0); DG(22:5(4Z,7Z,10Z,13Z,16Z)/20:4(8Z,11Z,14Z,17Z)/0:0); DG(22:5(4Z,7Z,10Z,13Z,16Z)/20:5(5Z,8Z,11Z,14Z,17Z)/0:0); DG(22:5(4Z,7Z,10Z,13Z,16Z)/22:0/0:0); DG(22:5(4Z,7Z,10Z,13Z,16Z)/22:1(13Z)/0:0); DG(22:5(4Z,7Z,10Z,13Z,16Z)/22:2(13Z,16Z)/0:0); DG(22:5(4Z,7Z,10Z,13Z,16Z)/22:4(7Z,10Z,13Z,16Z)/0:0); DG(22:5(4Z,7Z,10Z,13Z,16Z)/22:5(4Z,7Z,10Z,13Z,16Z)/0:0); DG(22:5(4Z,7Z,10Z,13Z,16Z)/22:5(7Z,10Z,13Z,16Z,19Z)/0:0); DG(22:5(4Z,7Z,10Z,13Z,16Z)/22:6(4Z,7Z,10Z,13Z,16Z,19Z)/0:0); DG(22:5(4Z,7Z,10Z,13Z,16Z)/24:0/0:0); DG(22:5(4Z,7Z,10Z,13Z,16Z)/24:1(15Z)/0:0); DG(22:5(7Z,10Z,13Z,16Z,19Z)/14:0/0:0); DG(22:5(7Z,10Z,13Z,16Z,19Z)/14:1(9Z)/0:0); DG(22:5(7Z,10Z,13Z,16Z,19Z)/15:0/0:0); DG(22:5(7Z,10Z,13Z,16Z,19Z)/16:0/0:0); DG(22:5(7Z,10Z,13Z,16Z,19Z)/16:1(9Z)/0:0); DG(22:5(7Z,10Z,13Z,16Z,19Z)/18:0/0:0); DG(22:5(7Z,10Z,13Z,16Z,19Z)/18:1(11Z)/0:0); DG(22:5(7Z,10Z,13Z,16Z,19Z)/18:1(9Z)/0:0); DG(22:5(7Z,10Z,13Z,16Z,19Z)/18:2(9Z,12Z)/0:0); DG(22:5(7Z,10Z,13Z,16Z,19Z)/18:3(6Z,9Z,12Z)/0:0); DG(22:5(7Z,10Z,13Z,16Z,19Z)/18:3(9Z,12Z,15Z)/0:0); DG(22:5(7Z,10Z,13Z,16Z,19Z)/18:4(6Z,9Z,12Z,15Z)/0:0); DG(22:5(7Z,10Z,13Z,16Z,19Z)/20:0/0:0); DG(22:5(7Z,10Z,13Z,16Z,19Z)/20:1(11Z)/0:0); DG(22:5(7Z,10Z,13Z,16Z,19Z)/20:2(11Z,14Z)/0:0); DG(22:5(7Z,10Z,13Z,16Z,19Z)/20:3(5Z,8Z,11Z)/0:0); DG(22:5(7Z,10Z,13Z,16Z,19Z)/20:3(8Z,11Z,14Z)/0:0); DG(22:5(7Z,10Z,13Z,16Z,19Z)/20:4(5Z,8Z,11Z,14Z)/0:0); DG(22:5(7Z,10Z,13Z,16Z,19Z)/20:4(8Z,11Z,14Z,17Z)/0:0); DG(22:5(7Z,10Z,13Z,16Z,19Z)/20:5(5Z,8Z,11Z,14Z,17Z)/0:0); DG(22:5(7Z,10Z,13Z,16Z,19Z)/22:0/0:0); DG(22:5(7Z,10Z,13Z,16Z,19Z)/22:1(13Z)/0:0); DG(22:5(7Z,10Z,13Z,16Z,19Z)/22:2(13Z,16Z)/0:0); DG(22:5(7Z,10Z,13Z,16Z,19Z)/22:4(7Z,10Z,13Z,16Z)/0:0); DG(22:5(7Z,10Z,13Z,16Z,19Z)/22:5(4Z,7Z,10Z,13Z,16Z)/0:0); DG(22:5(7Z,10Z,13Z,16Z,19Z)/22:5(7Z,10Z,13Z,16Z,19Z)/0:0); DG(22:5(7Z,10Z,13Z,16Z,19Z)/22:6(4Z,7Z,10Z,13Z,16Z,19Z)/0:0); DG(22:5(7Z,10Z,13Z,16Z,19Z)/24:0/0:0); DG(22:5(7Z,10Z,13Z,16Z,19Z)/24:1(15Z)/0:0); DG(22:6(4Z,7Z,10Z,13Z,16Z,19Z)/14:0/0:0); DG(22:6(4Z,7Z,10Z,13Z,16Z,19Z)/14:1(9Z)/0:0); DG(22:6(4Z,7Z,10Z,13Z,16Z,19Z)/15:0/0:0); DG(22:6(4Z,7Z,10Z,13Z,16Z,19Z)/16:0/0:0); DG(22:6(4Z,7Z,10Z,13Z,16Z,19Z)/16:1(9Z)/0:0); DG(22:6(4Z,7Z,10Z,13Z,16Z,19Z)/18:0/0:0); DG(22:6(4Z,7Z,10Z,13Z,16Z,19Z)/18:1(11Z)/0:0); DG(22:6(4Z,7Z,10Z,13Z,16Z,19Z)/18:1(9Z)/0:0); DG(22:6(4Z,7Z,10Z,13Z,16Z,19Z)/18:2(9Z,12Z)/0:0); DG(22:6(4Z,7Z,10Z,13Z,16Z,19Z)/18:3(6Z,9Z,12Z)/0:0); DG(22:6(4Z,7Z,10Z,13Z,16Z,19Z)/18:3(9Z,12Z,15Z)/0:0); DG(22:6(4Z,7Z,10Z,13Z,16Z,19Z)/18:4(6Z,9Z,12Z,15Z)/0:0); DG(22:6(4Z,7Z,10Z,13Z,16Z,19Z)/20:0/0:0); DG(22:6(4Z,7Z,10Z,13Z,16Z,19Z)/20:1(11Z)/0:0); DG(22:6(4Z,7Z,10Z,13Z,16Z,19Z)/20:2(11Z,14Z)/0:0); DG(22:6(4Z,7Z,10Z,13Z,16Z,19Z)/20:3(5Z,8Z,11Z)/0:0); DG(22:6(4Z,7Z,10Z,13Z,16Z,19Z)/20:3(8Z,11Z,14Z)/0:0); DG(22:6(4Z,7Z,10Z,13Z,16Z,19Z)/20:4(5Z,8Z,11Z,14Z)/0:0); DG(22:6(4Z,7Z,10Z,13Z,16Z,19Z)/20:4(8Z,11Z,14Z,17Z)/0:0); DG(22:6(4Z,7Z,10Z,13Z,16Z,19Z)/20:5(5Z,8Z,11Z,14Z,17Z)/0:0); DG(22:6(4Z,7Z,10Z,13Z,16Z,19Z)/22:0/0:0); DG(22:6(4Z,7Z,10Z,13Z,16Z,19Z)/22:1(13Z)/0:0); DG(22:6(4Z,7Z,10Z,13Z,16Z,19Z)/22:2(13Z,16Z)/0:0); DG(22:6(4Z,7Z,10Z,13Z,16Z,19Z)/22:4(7Z,10Z,13Z,16Z)/0:0); DG(22:6(4Z,7Z,10Z,13Z,16Z,19Z)/22:5(4Z,7Z,10Z,13Z,16Z)/0:0); DG(22:6(4Z,7Z,10Z,13Z,16Z,19Z)/22:5(7Z,10Z,13Z,16Z,19Z)/0:0); DG(22:6(4Z,7Z,10Z,13Z,16Z,19Z)/22:6(4Z,7Z,10Z,13Z,16Z,19Z)/0:0); DG(22:6(4Z,7Z,10Z,13Z,16Z,19Z)/24:0/0:0); DG(22:6(4Z,7Z,10Z,13Z,16Z,19Z)/24:1(15Z)/0:0); DG(24:0/14:0/0:0); DG(24:0/14:1(9Z)/0:0); DG(24:0/15:0/0:0); DG(24:0/16:0/0:0); DG(24:0/16:1(9Z)/0:0); DG(24:0/18:0/0:0); DG(24:0/18:1(11Z)/0:0); DG(24:0/18:1(9Z)/0:0); DG(24:0/18:2(9Z,12Z)/0:0); DG(24:0/18:3(6Z,9Z,12Z)/0:0); DG(24:0/18:3(9Z,12Z,15Z)/0:0); DG(24:0/18:4(6Z,9Z,12Z,15Z)/0:0); DG(24:0/20:0/0:0); DG(24:0/20:1(11Z)/0:0); DG(24:0/20:2(11Z,14Z)/0:0); DG(24:0/20:3(5Z,8Z,11Z)/0:0); DG(24:0/20:3(8Z,11Z,14Z)/0:0); DG(24:0/20:4(5Z,8Z,11Z,14Z)/0:0); DG(24:0/20:4(8Z,11Z,14Z,17Z)/0:0); DG(24:0/20:5(5Z,8Z,11Z,14Z,17Z)/0:0); DG(24:0/22:0/0:0); DG(24:0/22:1(13Z)/0:0); DG(24:0/22:2(13Z,16Z)/0:0); DG(24:0/22:4(7Z,10Z,13Z,16Z)/0:0); DG(24:0/22:5(4Z,7Z,10Z,13Z,16Z)/0:0); DG(24:0/22:5(7Z,10Z,13Z,16Z,19Z)/0:0); DG(24:0/22:6(4Z,7Z,10Z,13Z,16Z,19Z)/0:0); DG(24:0/24:0/0:0); DG(24:0/24:1(15Z)/0:0); DG(24:1(15Z)/14:0/0:0); DG(24:1(15Z)/14:1(9Z)/0:0); DG(24:1(15Z)/15:0/0:0); DG(24:1(15Z)/16:0/0:0); DG(24:1(15Z)/16:1(9Z)/0:0); DG(24:1(15Z)/18:0/0:0); DG(24:1(15Z)/18:1(11Z)/0:0); DG(24:1(15Z)/18:1(9Z)/0:0); DG(24:1(15Z)/18:2(9Z,12Z)/0:0); DG(24:1(15Z)/18:3(6Z,9Z,12Z)/0:0); DG(24:1(15Z)/18:3(9Z,12Z,15Z)/0:0); DG(24:1(15Z)/18:4(6Z,9Z,12Z,15Z)/0:0); DG(24:1(15Z)/20:0/0:0); DG(24:1(15Z)/20:1(11Z)/0:0); DG(24:1(15Z)/20:2(11Z,14Z)/0:0); DG(24:1(15Z)/20:3(5Z,8Z,11Z)/0:0); DG(24:1(15Z)/20:3(8Z,11Z,14Z)/0:0); DG(24:1(15Z)/20:4(5Z,8Z,11Z,14Z)/0:0); DG(24:1(15Z)/20:4(8Z,11Z,14Z,17Z)/0:0); DG(24:1(15Z)/20:5(5Z,8Z,11Z,14Z,17Z)/0:0); DG(24:1(15Z)/22:0/0:0); DG(24:1(15Z)/22:1(13Z)/0:0); DG(24:1(15Z)/22:2(13Z,16Z)/0:0); DG(24:1(15Z)/22:4(7Z,10Z,13Z,16Z)/0:0); DG(24:1(15Z)/22:5(4Z,7Z,10Z,13Z,16Z)/0:0); DG(24:1(15Z)/22:5(7Z,10Z,13Z,16Z,19Z)/0:0); DG(24:1(15Z)/22:6(4Z,7Z,10Z,13Z,16Z,19Z)/0:0); DG(24:1(15Z)/24:0/0:0); DG(24:1(15Z)/24:1(15Z)/0:0); Adenosine triphosphate; PA(16:0/16:0); ADP; LysoPA(0:0/16:0); LysoPA(0:0/18:0); LysoPA(0:0/18:1(9Z)); LysoPA(0:0/18:2(9Z,12Z)); LysoPA(16:0/0:0); LysoPA(18:0/0:0); LysoPA(18:1(9Z)/0:0); LysoPA(18:2(9Z,12Z)/0:0); PA(16:0/18:1(11Z)); PA(16:0/18:1(9Z)); PA(16:0/18:2(9Z,12Z)); PA(18:0/18:2(9Z,12Z)); PA(18:1(11Z)/18:1(11Z)); PA(18:1(11Z)/18:1(9Z)); PA(18:1(9Z)/18:1(11Z)); PA(18:1(9Z)/18:1(9Z)); DG(O-16:0/18:0/0:0) (PMID 12486725); PA(O-16:0/18:0); DG(O-18:0/2:0/0:0); PA(P-16:0/18:2(9Z,12Z)); PA(O-20:4(5Z,8Z,11Z,14Z)/2:0); DG(14:0/0:0/14:0); DG(14:0/0:0/15:0); DG(14:0/0:0/16:0); DG(14:0/0:0/18:0); DG(14:0/0:0/20:0); DG(14:0/0:0/22:0); DG(14:0/0:0/24:0); DG(14:0/0:0/14:1n5); DG(14:0/0:0/16:1n7); DG(14:0/0:0/18:1n7); DG(14:0/0:0/18:1n9); DG(14:0/0:0/20:1n9); DG(14:0/0:0/20:3n9); DG(14:0/0:0/22:1n9); DG(14:0/0:0/24:1n9); DG(14:0/0:0/18:2n6); DG(14:0/0:0/18:3n6); DG(14:0/0:0/20:2n6); DG(14:0/0:0/20:3n6); DG(14:0/0:0/20:4n6); DG(14:0/0:0/22:2n6); DG(14:0/0:0/22:4n6); DG(14:0/0:0/22:5n6); DG(14:0/0:0/18:3n3); DG(14:0/0:0/18:4n3); DG(14:0/0:0/20:4n3); DG(14:0/0:0/20:5n3); DG(14:0/0:0/22:5n3); DG(14:0/0:0/22:6n3); DG(15:0/0:0/15:0); DG(15:0/0:0/16:0); DG(15:0/0:0/18:0); DG(15:0/0:0/20:0); DG(15:0/0:0/22:0); DG(15:0/0:0/24:0); DG(15:0/0:0/14:1n5); DG(15:0/0:0/16:1n7); DG(15:0/0:0/18:1n7); DG(15:0/0:0/18:1n9); DG(15:0/0:0/20:1n9); DG(15:0/0:0/20:3n9); DG(15:0/0:0/22:1n9); DG(15:0/0:0/24:1n9); DG(15:0/0:0/18:2n6); DG(15:0/0:0/18:3n6); DG(15:0/0:0/20:2n6); DG(15:0/0:0/20:3n6); DG(15:0/0:0/20:4n6); DG(15:0/0:0/22:2n6); DG(15:0/0:0/22:4n6); DG(15:0/0:0/22:5n6); DG(15:0/0:0/18:3n3); DG(15:0/0:0/18:4n3); DG(15:0/0:0/20:4n3); DG(15:0/0:0/20:5n3); DG(15:0/0:0/22:5n3); DG(15:0/0:0/22:6n3); DG(16:0/0:0/18:0); DG(16:0/0:0/20:0); DG(16:0/0:0/22:0); DG(16:0/0:0/24:0); DG(16:0/0:0/14:1n5); DG(16:0/0:0/16:1n7); DG(16:0/0:0/18:1n7); DG(16:0/0:0/18:1n9); DG(16:0/0:0/20:1n9); DG(16:0/0:0/20:3n9); DG(16:0/0:0/22:1n9); DG(16:0/0:0/24:1n9); DG(16:0/0:0/18:2n6); DG(16:0/0:0/18:3n6); DG(16:0/0:0/20:2n6); DG(16:0/0:0/20:3n6); DG(16:0/0:0/20:4n6); DG(16:0/0:0/22:2n6); DG(16:0/0:0/22:4n6); DG(16:0/0:0/22:5n6); DG(16:0/0:0/18:3n3); DG(16:0/0:0/18:4n3); DG(16:0/0:0/20:4n3); DG(16:0/0:0/20:5n3); DG(16:0/0:0/22:5n3); DG(16:0/0:0/22:6n3); DG(18:0/0:0/18:0); DG(18:0/0:0/20:0); DG(18:0/0:0/22:0); DG(18:0/0:0/24:0); DG(18:0/0:0/14:1n5); DG(18:0/0:0/16:1n7); DG(18:0/0:0/18:1n7); DG(18:0/0:0/18:1n9); DG(18:0/0:0/20:1n9); DG(18:0/0:0/20:3n9); DG(18:0/0:0/22:1n9); DG(18:0/0:0/24:1n9); DG(18:0/0:0/18:2n6); DG(18:0/0:0/18:3n6); DG(18:0/0:0/20:2n6); DG(18:0/0:0/20:3n6); DG(18:0/0:0/20:4n6); DG(18:0/0:0/22:2n6); DG(18:0/0:0/22:4n6); DG(18:0/0:0/22:5n6); DG(18:0/0:0/18:3n3); DG(18:0/0:0/18:4n3); DG(18:0/0:0/20:4n3); DG(18:0/0:0/20:5n3); DG(18:0/0:0/22:5n3); DG(18:0/0:0/22:6n3); DG(20:0/0:0/20:0); DG(20:0/0:0/22:0); DG(20:0/0:0/24:0); DG(20:0/0:0/14:1n5); DG(20:0/0:0/16:1n7); DG(20:0/0:0/18:1n7); DG(20:0/0:0/18:1n9); DG(20:0/0:0/20:1n9); DG(20:0/0:0/20:3n9); DG(20:0/0:0/22:1n9); DG(20:0/0:0/24:1n9); DG(20:0/0:0/18:2n6); DG(20:0/0:0/18:3n6); DG(20:0/0:0/20:2n6); DG(20:0/0:0/20:3n6); DG(20:0/0:0/20:4n6); DG(20:0/0:0/22:2n6); DG(20:0/0:0/22:4n6); DG(20:0/0:0/22:5n6); DG(20:0/0:0/18:3n3); DG(20:0/0:0/18:4n3); DG(20:0/0:0/20:4n3); DG(20:0/0:0/20:5n3); DG(20:0/0:0/22:5n3); DG(20:0/0:0/22:6n3); DG(22:0/0:0/22:0); DG(22:0/0:0/24:0); DG(22:0/0:0/14:1n5); DG(22:0/0:0/16:1n7); DG(22:0/0:0/18:1n7); DG(22:0/0:0/18:1n9); DG(22:0/0:0/20:1n9); DG(22:0/0:0/20:3n9); DG(22:0/0:0/22:1n9); DG(22:0/0:0/24:1n9); DG(22:0/0:0/18:2n6); DG(22:0/0:0/18:3n6); DG(22:0/0:0/20:2n6); DG(22:0/0:0/20:3n6); DG(22:0/0:0/20:4n6); DG(22:0/0:0/22:2n6); DG(22:0/0:0/22:4n6); DG(22:0/0:0/22:5n6); DG(22:0/0:0/18:3n3); DG(22:0/0:0/18:4n3); DG(22:0/0:0/20:4n3); DG(22:0/0:0/20:5n3); DG(22:0/0:0/22:5n3); DG(22:0/0:0/22:6n3); DG(24:0/0:0/24:0); DG(24:0/0:0/14:1n5); DG(24:0/0:0/16:1n7); DG(24:0/0:0/18:1n7); DG(24:0/0:0/18:1n9); DG(24:0/0:0/20:1n9); DG(24:0/0:0/20:3n9); DG(24:0/0:0/22:1n9); DG(24:0/0:0/24:1n9); DG(24:0/0:0/18:2n6); DG(24:0/0:0/18:3n6); DG(24:0/0:0/20:2n6); DG(24:0/0:0/20:3n6); DG(24:0/0:0/20:4n6); DG(24:0/0:0/22:2n6); DG(24:0/0:0/22:4n6); DG(24:0/0:0/22:5n6); DG(24:0/0:0/18:3n3); DG(24:0/0:0/18:4n3); DG(24:0/0:0/20:4n3); DG(24:0/0:0/20:5n3); DG(24:0/0:0/22:5n3); DG(24:0/0:0/22:6n3); DG(14:1n5/0:0/14:1n5); DG(14:1n5/0:0/16:1n7); DG(14:1n5/0:0/18:1n7); DG(14:1n5/0:0/18:1n9); DG(14:1n5/0:0/20:1n9); DG(14:1n5/0:0/20:3n9); DG(14:1n5/0:0/22:1n9); DG(14:1n5/0:0/24:1n9); DG(14:1n5/0:0/18:2n6); DG(14:1n5/0:0/18:3n6); DG(14:1n5/0:0/20:2n6); DG(14:1n5/0:0/20:3n6); DG(14:1n5/0:0/20:4n6); DG(14:1n5/0:0/22:2n6); DG(14:1n5/0:0/22:4n6); DG(14:1n5/0:0/22:5n6); DG(14:1n5/0:0/18:3n3); DG(14:1n5/0:0/18:4n3); DG(14:1n5/0:0/20:4n3); DG(14:1n5/0:0/20:5n3); DG(14:1n5/0:0/22:5n3); DG(14:1n5/0:0/22:6n3); DG(16:1n7/0:0/16:1n7); DG(16:1n7/0:0/18:1n7); DG(16:1n7/0:0/18:1n9); DG(16:1n7/0:0/20:1n9); DG(16:1n7/0:0/20:3n9); DG(16:1n7/0:0/22:1n9); DG(16:1n7/0:0/24:1n9); DG(16:1n7/0:0/18:2n6); DG(16:1n7/0:0/18:3n6); DG(16:1n7/0:0/20:2n6); DG(16:1n7/0:0/20:3n6); DG(16:1n7/0:0/20:4n6); DG(16:1n7/0:0/22:2n6); DG(16:1n7/0:0/22:4n6); DG(16:1n7/0:0/22:5n6); DG(16:1n7/0:0/18:3n3); DG(16:1n7/0:0/18:4n3); DG(16:1n7/0:0/20:4n3); DG(16:1n7/0:0/20:5n3); DG(16:1n7/0:0/22:5n3); DG(16:1n7/0:0/22:6n3); DG(18:1n7/0:0/18:1n7); DG(18:1n7/0:0/18:1n9); DG(18:1n7/0:0/20:1n9); DG(18:1n7/0:0/20:3n9); DG(18:1n7/0:0/22:1n9); DG(18:1n7/0:0/24:1n9); DG(18:1n7/0:0/18:2n6); DG(18:1n7/0:0/18:3n6); DG(18:1n7/0:0/20:2n6); DG(18:1n7/0:0/20:3n6); DG(18:1n7/0:0/20:4n6); DG(18:1n7/0:0/22:2n6); DG(18:1n7/0:0/22:4n6); DG(18:1n7/0:0/22:5n6); DG(18:1n7/0:0/18:3n3); DG(18:1n7/0:0/18:4n3); DG(18:1n7/0:0/20:4n3); DG(18:1n7/0:0/20:5n3); DG(18:1n7/0:0/22:5n3); DG(18:1n7/0:0/22:6n3); DG(18:1n9/0:0/18:1n9); DG(18:1n9/0:0/20:1n9); DG(18:1n9/0:0/20:3n9); DG(18:1n9/0:0/22:1n9); DG(18:1n9/0:0/24:1n9); DG(18:1n9/0:0/18:2n6); DG(18:1n9/0:0/18:3n6); DG(18:1n9/0:0/20:2n6); DG(18:1n9/0:0/20:3n6); DG(18:1n9/0:0/20:4n6); DG(18:1n9/0:0/22:2n6); DG(18:1n9/0:0/22:4n6); DG(18:1n9/0:0/22:5n6); DG(18:1n9/0:0/18:3n3); DG(18:1n9/0:0/18:4n3); DG(18:1n9/0:0/20:4n3); DG(18:1n9/0:0/20:5n3); DG(18:1n9/0:0/22:5n3); DG(18:1n9/0:0/22:6n3); DG(20:1n9/0:0/20:1n9); DG(20:1n9/0:0/20:3n9); DG(20:1n9/0:0/22:1n9); DG(20:1n9/0:0/24:1n9); DG(20:1n9/0:0/18:2n6); DG(20:1n9/0:0/18:3n6); DG(20:1n9/0:0/20:2n6); DG(20:1n9/0:0/20:3n6); DG(20:1n9/0:0/20:4n6); DG(20:1n9/0:0/22:2n6); DG(20:1n9/0:0/22:4n6); DG(20:1n9/0:0/22:5n6); DG(20:1n9/0:0/18:3n3); DG(20:1n9/0:0/18:4n3); DG(20:1n9/0:0/20:4n3); DG(20:1n9/0:0/20:5n3); DG(20:1n9/0:0/22:5n3); DG(20:1n9/0:0/22:6n3); DG(20:3n9/0:0/20:3n9); DG(20:3n9/0:0/22:1n9); DG(20:3n9/0:0/24:1n9); DG(20:3n9/0:0/18:2n6); DG(20:3n9/0:0/18:3n6); DG(20:3n9/0:0/20:2n6); DG(20:3n9/0:0/20:3n6); DG(20:3n9/0:0/20:4n6); DG(20:3n9/0:0/22:2n6); DG(20:3n9/0:0/22:4n6); DG(20:3n9/0:0/22:5n6); DG(20:3n9/0:0/18:3n3); DG(20:3n9/0:0/18:4n3); DG(20:3n9/0:0/20:4n3); DG(20:3n9/0:0/20:5n3); DG(20:3n9/0:0/22:5n3); DG(20:3n9/0:0/22:6n3); DG(22:1n9/0:0/22:1n9); DG(22:1n9/0:0/24:1n9); DG(22:1n9/0:0/18:2n6); DG(22:1n9/0:0/18:3n6); DG(22:1n9/0:0/20:2n6); DG(22:1n9/0:0/20:3n6); DG(22:1n9/0:0/20:4n6); DG(22:1n9/0:0/22:2n6); DG(22:1n9/0:0/22:4n6); DG(22:1n9/0:0/22:5n6); DG(22:1n9/0:0/18:3n3); DG(22:1n9/0:0/18:4n3); DG(22:1n9/0:0/20:4n3); DG(22:1n9/0:0/20:5n3); DG(22:1n9/0:0/22:5n3); DG(22:1n9/0:0/22:6n3); DG(24:1n9/0:0/24:1n9); DG(24:1n9/0:0/18:2n6); DG(24:1n9/0:0/18:3n6); DG(24:1n9/0:0/20:2n6); DG(24:1n9/0:0/20:3n6); DG(24:1n9/0:0/20:4n6); DG(24:1n9/0:0/22:2n6); DG(24:1n9/0:0/22:4n6); DG(24:1n9/0:0/22:5n6); DG(24:1n9/0:0/18:3n3); DG(24:1n9/0:0/18:4n3); DG(24:1n9/0:0/20:4n3); DG(24:1n9/0:0/20:5n3); DG(24:1n9/0:0/22:5n3); DG(24:1n9/0:0/22:6n3); DG(18:2n6/0:0/18:2n6); DG(18:2n6/0:0/18:3n6); DG(18:2n6/0:0/20:2n6); DG(18:2n6/0:0/20:3n6); DG(18:2n6/0:0/20:4n6); DG(18:2n6/0:0/22:2n6); DG(18:2n6/0:0/22:4n6); DG(18:2n6/0:0/22:5n6); DG(18:2n6/0:0/18:3n3); DG(18:2n6/0:0/18:4n3); DG(18:2n6/0:0/20:4n3); DG(18:2n6/0:0/20:5n3); DG(18:2n6/0:0/22:5n3); DG(18:2n6/0:0/22:6n3); DG(18:3n6/0:0/18:3n6); DG(18:3n6/0:0/20:2n6); DG(18:3n6/0:0/20:3n6); DG(18:3n6/0:0/20:4n6); DG(18:3n6/0:0/22:2n6); DG(18:3n6/0:0/22:4n6); DG(18:3n6/0:0/22:5n6); DG(18:3n6/0:0/18:3n3); DG(18:3n6/0:0/18:4n3); DG(18:3n6/0:0/20:4n3); DG(18:3n6/0:0/20:5n3); DG(18:3n6/0:0/22:5n3); DG(18:3n6/0:0/22:6n3); DG(20:2n6/0:0/20:2n6); DG(20:2n6/0:0/20:3n6); DG(20:2n6/0:0/20:4n6); DG(20:2n6/0:0/22:2n6); DG(20:2n6/0:0/22:4n6); DG(20:2n6/0:0/22:5n6); DG(20:2n6/0:0/18:3n3); DG(20:2n6/0:0/18:4n3); DG(20:2n6/0:0/20:4n3); DG(20:2n6/0:0/20:5n3); DG(20:2n6/0:0/22:5n3); DG(20:2n6/0:0/22:6n3); DG(20:3n6/0:0/20:3n6); DG(20:3n6/0:0/20:4n6); DG(20:3n6/0:0/22:2n6); DG(20:3n6/0:0/22:4n6); DG(20:3n6/0:0/22:5n6); DG(20:3n6/0:0/18:3n3); DG(20:3n6/0:0/18:4n3); DG(20:3n6/0:0/20:4n3); DG(20:3n6/0:0/20:5n3); DG(20:3n6/0:0/22:5n3); DG(20:3n6/0:0/22:6n3); DG(20:4n6/0:0/20:4n6); DG(20:4n6/0:0/22:2n6); DG(20:4n6/0:0/22:4n6); DG(20:4n6/0:0/22:5n6); DG(20:4n6/0:0/18:3n3); DG(20:4n6/0:0/18:4n3); DG(20:4n6/0:0/20:4n3); DG(20:4n6/0:0/20:5n3); DG(20:4n6/0:0/22:5n3); DG(20:4n6/0:0/22:6n3); DG(22:2n6/0:0/22:2n6); DG(22:2n6/0:0/22:4n6); DG(22:2n6/0:0/22:5n6); DG(22:2n6/0:0/18:3n3); DG(22:2n6/0:0/18:4n3); DG(22:2n6/0:0/20:4n3); DG(22:2n6/0:0/20:5n3); DG(22:2n6/0:0/22:5n3); DG(22:2n6/0:0/22:6n3); DG(22:4n6/0:0/22:4n6); DG(22:4n6/0:0/22:5n6); DG(22:4n6/0:0/18:3n3); DG(22:4n6/0:0/18:4n3); DG(22:4n6/0:0/20:4n3); DG(22:4n6/0:0/20:5n3); DG(22:4n6/0:0/22:5n3); DG(22:4n6/0:0/22:6n3); DG(22:5n6/0:0/22:5n6); DG(22:5n6/0:0/18:3n3); DG(22:5n6/0:0/18:4n3); DG(22:5n6/0:0/20:4n3); DG(22:5n6/0:0/20:5n3); DG(22:5n6/0:0/22:5n3); DG(22:5n6/0:0/22:6n3); DG(18:3n3/0:0/18:3n3); DG(18:3n3/0:0/18:4n3); DG(18:3n3/0:0/20:4n3); DG(18:3n3/0:0/20:5n3); DG(18:3n3/0:0/22:5n3); DG(18:3n3/0:0/22:6n3); DG(18:4n3/0:0/18:4n3); DG(18:4n3/0:0/20:4n3); DG(18:4n3/0:0/20:5n3); DG(18:4n3/0:0/22:5n3); DG(18:4n3/0:0/22:6n3); DG(20:4n3/0:0/20:4n3); DG(20:4n3/0:0/20:5n3); DG(20:4n3/0:0/22:5n3); DG(20:4n3/0:0/22:6n3); DG(20:5n3/0:0/20:5n3); DG(20:5n3/0:0/22:5n3); DG(20:5n3/0:0/22:6n3); DG(22:5n3/0:0/22:5n3); DG(22:5n3/0:0/22:6n3); DG(22:6n3/0:0/22:6n3); Diacylglycerol; PA(10:0/13:0); PA(10:0/17:0); PA(10:0/18:1(12Z)-2OH(9,10)); PA(10:0/18:1(12Z)-O(9S,10R)); PA(10:0/18:1(9Z)-O(12,13)); PA(10:0/18:2(10E,12Z)+=O(9)); PA(10:0/18:2(9Z,11E)+=O(13)); PA(10:0/18:3(10,12,15)-OH(9)); PA(10:0/18:3(9,11,15)-OH(13)); PA(10:0/19:0); PA(10:0/20:3(5Z,11Z,14Z)-O(8,9)); PA(10:0/20:3(5Z,8Z,11Z)-O(14R,15S)); PA(10:0/20:3(5Z,8Z,14Z)-O(11S,12R)); PA(10:0/20:3(6,8,11)-OH(5)); PA(10:0/20:3(8Z,11Z,14Z)-2OH(5,6)); PA(10:0/20:3(8Z,11Z,14Z)-O(5,6)); PA(10:0/20:4(5E,8Z,12Z,14Z)-OH(11R)); PA(10:0/20:4(5Z,7E,11Z,14Z)-OH(9)); PA(10:0/20:4(5Z,8Z,10E,14Z)-OH(12S)); PA(10:0/20:4(5Z,8Z,11Z,13E)+=O(15)); PA(10:0/20:4(5Z,8Z,11Z,13E)-OH(15S)); PA(10:0/20:4(5Z,8Z,11Z,14Z)-OH(16R)); PA(10:0/20:4(5Z,8Z,11Z,14Z)-OH(17)); PA(10:0/20:4(5Z,8Z,11Z,14Z)-OH(18R)); PA(10:0/20:4(5Z,8Z,11Z,14Z)-OH(19S)); PA(10:0/20:4(5Z,8Z,11Z,14Z)-OH(20)); PA(10:0/20:4(6E,8Z,11Z,13E)-2OH(5S,15S)); PA(10:0/20:4(6E,8Z,11Z,14Z)+=O(5)); PA(10:0/20:4(6E,8Z,11Z,14Z)-OH(5S)); PA(10:0/20:4(6Z,8E,10E,14Z)-2OH(5S,12R)); PA(10:0/20:4(7E,9E,11Z,13E)-3OH(5S,6R,15S)); PA(10:0/20:4(8Z,11Z,14Z,17Z)-2OH(5S,6R)); PA(10:0/20:5(5Z,8Z,10E,14Z,17Z)-OH(12)); PA(10:0/20:5(5Z,8Z,11Z,14Z,16E)-OH(18)); PA(10:0/20:5(5Z,8Z,11Z,14Z,16E)-OH(18R)); PA(10:0/20:5(6E,8Z,11Z,14Z,17Z)-OH(5)); PA(10:0/20:5(7Z,9Z,11E,13E,17Z)-3OH(5,6,15)); PA(10:0/21:0); PA(10:0/22:0); PA(10:0/22:5(4Z,7Z,10Z,13Z,19Z)-O(16,17)); PA(10:0/22:6(4Z,7Z,10Z,12E,16Z,19Z)-OH(14)); PA(10:0/22:6(4Z,7Z,10Z,13E,15E,19Z)-OH(17)); PA(10:0/22:6(4Z,7Z,11E,13Z,15E,19Z)-2OH(10S,17)); PA(10:0/22:6(4Z,8Z,10Z,13Z,16Z,19Z)-OH(7)); PA(10:0/22:6(5Z,7Z,10Z,13Z,16Z,19Z)-OH(4)); PA(10:0/22:6(5Z,8E,10Z,13Z,15E,19Z)-2OH(7S, 17S)); PA(10:0/5-iso PGF2VI); PA(10:0/6 keto-PGF1alpha); PA(10:0/8:0); PA(10:0/a-13:0); PA(10:0/a-15:0); PA(10:0/a-17:0); PA(10:0/a-21:0); PA(10:0/a-25:0); PA(10:0/i-12:0); PA(10:0/i-13:0); PA(10:0/i-14:0); PA(10:0/i-15:0); PA(10:0/i-16:0); PA(10:0/i-17:0); PA(10:0/i-18:0); PA(10:0/i-19:0); PA(10:0/i-20:0); PA(10:0/i-21:0); PA(10:0/i-22:0); PA(10:0/i-24:0); PA(10:0/LTE4); PA(10:0/PGD1); PA(10:0/PGD2); PA(10:0/PGE1); PA(10:0/PGE2); PA(10:0/PGF1alpha); PA(10:0/PGF2alpha); PA(10:0/PGJ2); PA(10:0/TXB2); PA(12:0/18:1(12Z)-2OH(9,10)); PA(12:0/18:1(12Z)-O(9S,10R)); PA(12:0/18:1(9Z)-O(12,13)); PA(12:0/18:2(10E,12Z)+=O(9)); PA(12:0/18:2(9Z,11E)+=O(13)); PA(12:0/18:3(10,12,15)-OH(9)); PA(12:0/18:3(9,11,15)-OH(13)); PA(12:0/20:3(5Z,8Z,11Z)-O(14R,15S)); PA(12:0/20:3(5Z,8Z,14Z)-O(11S,12R)); PA(12:0/20:3(6,8,11)-OH(5)); PA(12:0/20:3(8Z,11Z,14Z)-2OH(5,6)); PA(12:0/20:3(8Z,11Z,14Z)-O(5,6)); PA(12:0/20:4(5E,8Z,12Z,14Z)-OH(11R)); PA(12:0/20:4(5Z,7E,11Z,14Z)-OH(9)); PA(12:0/20:4(5Z,8Z,10E,14Z)-OH(12S)); PA(12:0/20:4(5Z,8Z,11Z,13E)+=O(15)); PA(12:0/20:4(5Z,8Z,11Z,13E)-OH(15S)); PA(12:0/20:4(5Z,8Z,11Z,14Z)-OH(16R)); PA(12:0/20:4(5Z,8Z,11Z,14Z)-OH(17)); PA(12:0/20:4(5Z,8Z,11Z,14Z)-OH(18R)); PA(12:0/20:4(5Z,8Z,11Z,14Z)-OH(19S)); PA(12:0/20:4(5Z,8Z,11Z,14Z)-OH(20)); PA(12:0/20:4(6E,8Z,11Z,13E)-2OH(5S,15S)); PA(12:0/20:4(6E,8Z,11Z,14Z)+=O(5)); PA(12:0/20:4(6E,8Z,11Z,14Z)-OH(5S)); PA(12:0/20:4(6Z,8E,10E,14Z)-2OH(5S,12R)); PA(12:0/20:4(7E,9E,11Z,13E)-3OH(5S,6R,15S)); PA(12:0/20:4(8Z,11Z,14Z,17Z)-2OH(5S,6R)); PA(12:0/20:5(5Z,8Z,10E,14Z,17Z)-OH(12)); PA(12:0/20:5(5Z,8Z,11Z,14Z,16E)-OH(18)); PA(12:0/20:5(5Z,8Z,11Z,14Z,16E)-OH(18R)); PA(12:0/20:5(6E,8Z,11Z,14Z,17Z)-OH(5)); PA(12:0/20:5(7Z,9Z,11E,13E,17Z)-3OH(5,6,15)); PA(12:0/22:5(4Z,7Z,10Z,13Z,19Z)-O(16,17)); PA(12:0/22:6(4Z,7Z,10Z,12E,16Z,19Z)-OH(14)); PA(12:0/22:6(4Z,7Z,10Z,13E,15E,19Z)-OH(17)); PA(12:0/22:6(4Z,7Z,11E,13Z,15E,19Z)-2OH(10S,17)); PA(12:0/22:6(4Z,8Z,10Z,13Z,16Z,19Z)-OH(7)); PA(12:0/22:6(5Z,7Z,10Z,13Z,16Z,19Z)-OH(4)); PA(12:0/22:6(5Z,8E,10Z,13Z,15E,19Z)-2OH(7S, 17S)); PA(12:0/5-iso PGF2VI); PA(12:0/6 keto-PGF1alpha); PA(12:0/LTE4); PA(12:0/PGD1); PA(12:0/PGD2); PA(12:0/PGE1); PA(12:0/PGE2); PA(12:0/PGF1alpha); PA(12:0/PGF2alpha); PA(12:0/PGJ2); PA(12:0/TXB2); PA(13:0/18:1(12Z)-2OH(9,10)); PA(13:0/18:1(12Z)-O(9S,10R)); PA(13:0/18:1(9Z)-O(12,13)); PA(13:0/18:2(10E,12Z)+=O(9)); PA(13:0/18:2(9Z,11E)+=O(13)); PA(13:0/18:3(10,12,15)-OH(9)); PA(13:0/18:3(9,11,15)-OH(13)); PA(13:0/20:3(5Z,11Z,14Z)-O(8,9)); PA(13:0/20:3(5Z,8Z,11Z)-O(14R,15S)); PA(13:0/20:3(5Z,8Z,14Z)-O(11S,12R)); PA(13:0/20:3(6,8,11)-OH(5)); PA(13:0/20:3(8Z,11Z,14Z)-2OH(5,6)); PA(13:0/20:3(8Z,11Z,14Z)-O(5,6)); PA(13:0/20:4(5E,8Z,12Z,14Z)-OH(11R)); PA(13:0/20:4(5Z,7E,11Z,14Z)-OH(9)); PA(13:0/20:4(5Z,8Z,10E,14Z)-OH(12S)); PA(13:0/20:4(5Z,8Z,11Z,13E)+=O(15)); PA(13:0/20:4(5Z,8Z,11Z,13E)-OH(15S)); PA(13:0/20:4(5Z,8Z,11Z,14Z)-OH(16R)); PA(13:0/20:4(5Z,8Z,11Z,14Z)-OH(17)); PA(13:0/20:4(5Z,8Z,11Z,14Z)-OH(18R)); PA(13:0/20:4(5Z,8Z,11Z,14Z)-OH(19S)); PA(13:0/20:4(5Z,8Z,11Z,14Z)-OH(20)); PA(13:0/20:4(6E,8Z,11Z,13E)-2OH(5S,15S)); PA(13:0/20:4(6E,8Z,11Z,14Z)+=O(5)); PA(13:0/20:4(6E,8Z,11Z,14Z)-OH(5S)); PA(13:0/20:4(6Z,8E,10E,14Z)-2OH(5S,12R)); PA(13:0/20:4(7E,9E,11Z,13E)-3OH(5S,6R,15S)); PA(13:0/20:4(8Z,11Z,14Z,17Z)-2OH(5S,6R)); PA(13:0/20:5(5Z,8Z,10E,14Z,17Z)-OH(12)); PA(13:0/20:5(5Z,8Z,11Z,14Z,16E)-OH(18)); PA(13:0/20:5(5Z,8Z,11Z,14Z,16E)-OH(18R)); PA(13:0/20:5(6E,8Z,11Z,14Z,17Z)-OH(5)); PA(13:0/20:5(7Z,9Z,11E,13E,17Z)-3OH(5,6,15)); PA(13:0/22:5(4Z,7Z,10Z,13Z,19Z)-O(16,17)); PA(13:0/22:6(4Z,7Z,10Z,12E,16Z,19Z)-OH(14)); PA(13:0/22:6(4Z,7Z,10Z,13E,15E,19Z)-OH(17)); PA(13:0/22:6(4Z,7Z,11E,13Z,15E,19Z)-2OH(10S,17)); PA(13:0/22:6(4Z,8Z,10Z,13Z,16Z,19Z)-OH(7)); PA(13:0/22:6(5Z,7Z,10Z,13Z,16Z,19Z)-OH(4)); PA(13:0/22:6(5Z,8E,10Z,13Z,15E,19Z)-2OH(7S, 17S)); PA(13:0/5-iso PGF2VI); PA(13:0/6 keto-PGF1alpha); PA(13:0/LTE4); PA(13:0/PGD1); PA(13:0/PGD2); PA(13:0/PGE1); PA(13:0/PGE2); PA(13:0/PGF1alpha); PA(13:0/PGF2alpha); PA(13:0/PGJ2); PA(13:0/TXB2); PA(14:0/18:1(12Z)-2OH(9,10)); PA(14:0/18:1(12Z)-O(9S,10R)); PA(14:0/18:1(9Z)-O(12,13)); PA(14:0/18:2(10E,12Z)+=O(9)); PA(14:0/18:2(9Z,11E)+=O(13)); PA(14:0/18:2(9Z,12Z)); PA(14:0/18:3(10,12,15)-OH(9)); PA(14:0/18:3(6Z,9Z,12Z)); PA(14:0/18:3(9,11,15)-OH(13)); PA(14:0/18:3(9Z,12Z,15Z)); PA(14:0/18:4(6Z,9Z,12Z,15Z)); PA(14:0/20:0); PA(14:0/20:2(11Z,14Z)); PA(14:0/20:3(5Z,11Z,14Z)-O(8,9)); PA(14:0/20:3(5Z,8Z,11Z)); PA(14:0/20:3(5Z,8Z,11Z)-O(14R,15S)); PA(14:0/20:3(5Z,8Z,14Z)-O(11S,12R)); PA(14:0/20:3(6,8,11)-OH(5)); PA(14:0/20:3(8Z,11Z,14Z)); PA(14:0/20:3(8Z,11Z,14Z)-2OH(5,6)); PA(14:0/20:3(8Z,11Z,14Z)-O(5,6)); PA(14:0/20:4(5E,8Z,12Z,14Z)-OH(11R)); PA(14:0/20:4(5Z,7E,11Z,14Z)-OH(9)); PA(14:0/20:4(5Z,8Z,10E,14Z)-OH(12S)); PA(14:0/20:4(5Z,8Z,11Z,13E)+=O(15)); PA(14:0/20:4(5Z,8Z,11Z,13E)-OH(15S)); PA(14:0/20:4(5Z,8Z,11Z,14Z)); PA(14:0/20:4(5Z,8Z,11Z,14Z)-OH(16R)); PA(14:0/20:4(5Z,8Z,11Z,14Z)-OH(17)); PA(14:0/20:4(5Z,8Z,11Z,14Z)-OH(18R)); PA(14:0/20:4(5Z,8Z,11Z,14Z)-OH(19S)); PA(14:0/20:4(5Z,8Z,11Z,14Z)-OH(20)); PA(14:0/20:4(6E,8Z,11Z,13E)-2OH(5S,15S)); PA(14:0/20:4(6E,8Z,11Z,14Z)+=O(5)); PA(14:0/20:4(6E,8Z,11Z,14Z)-OH(5S)); PA(14:0/20:4(6Z,8E,10E,14Z)-2OH(5S,12R)); PA(14:0/20:4(7E,9E,11Z,13E)-3OH(5S,6R,15S)); PA(14:0/20:4(8Z,11Z,14Z,17Z)); PA(14:0/20:4(8Z,11Z,14Z,17Z)-2OH(5S,6R)); PA(14:0/20:5(5Z,8Z,10E,14Z,17Z)-OH(12)); PA(14:0/20:5(5Z,8Z,11Z,14Z,16E)-OH(18)); PA(14:0/20:5(5Z,8Z,11Z,14Z,16E)-OH(18R))

Protein: Diacylglycerol kinase eta (gene DGKH, UniProt Q86XP1, HMDBP04232, locus 13q14.11); also called DAG kinase eta, DGK-eta, Diglyceride kinase eta (part 2 of 13)